KBase model GCF_001043175.1, a genome-scale metabolic model of Marinobacter psychrophilus: subsystems with one or two reactions
The model file names no subsystems; reactions are grouped by the subsystem or pathway that their identifiers have in BiGG, VMH, KEGG or MetaCyc, so a group may be only a fragment of its pathway.

Biosynthesis of siderophore group nonribosomal peptides
- H2O + Isochorismate → Pyruvate + 2,3-Dihydroxy-2,3-dihydrobenzoate in the cytosol. Isochorismate pyruvate-hydrolase (EC 3.3.2.1), encoded by ABA45_RS06125 and ABA45_RS08290.

Cysteine Metabolism
- H2O + ATP + GTP + Sulfate ⇌ Phosphate + PPi + GDP + H+ + APS in the cytosol. Sulfate adenyltransferase, encoded by ABA45_RS06880 and ABA45_RS06885.

Methane metabolism
- ATP + D-fructose-6-phosphate ⇌ ADP + H+ + D-fructose-1,6-bisphosphate in the cytosol. ATP:D-fructose-6-phosphate 1-phosphotransferase (EC 2.7.1.11), encoded by ABA45_RS04270.
- D-fructose-1,6-bisphosphate ⇌ Glycerone-phosphate + Glyceraldehyde3-phosphate in the cytosol. D-fructose-1,6-bisphosphate D-glyceraldehyde-3-phosphate-lyase (glycerone-phosphate-forming) (EC 4.1.2.13), encoded by ABA45_RS14670 or ABA45_RS04705.

glycerol-3-phosphate to cytochrome bo oxidase electron transfer
- Glycerol-3-phosphate + Ubiquinone-8 → Glycerone-phosphate + Ubiquinol-8 in the cytosol. sn-glycerol 3-phosphate:ubiquinone-8 oxidoreductase (EC 1.1.5.3, 1.1.99.5), encoded by ABA45_RS11385.
- Glycerol-3-phosphate + 2-Demethylmenaquinone 8 → Glycerone-phosphate + 2-Demethylmenaquinol 8 in the cytosol. anaerobic glycerol-3-phosphate dehydrogenase (EC 1.1.5.3, 1.1.99.5), encoded by ABA45_RS11385.

superpathway of (Kdo)2-lipid A biosynthesis
- D-Arabinose5-phosphate ⇌ D-Ribulose5-phosphate in the cytosol. D-arabinose-5-phosphate aldose-ketose-isomerase (EC 5.3.1.13), encoded by ABA45_RS12710.

(aminomethyl)phosphonate degradation
- H2O + PPi → 2 Phosphate + H+ in the cytosol. diphosphate phosphohydrolase (EC 3.6.1.1), encoded by ABA45_RS16365.

Taurine and hypotaurine metabolism
- ATP + Acetate ⇌ ADP + Acetylphosphate in the cytosol. ATP:acetate phosphotransferase (EC 2.7.2.1, 2.7.2.15), encoded by ABA45_RS08060.
- Phosphate + Acetyl-CoA ⇌ CoA + Acetylphosphate in the cytosol. acetyl-CoA:phosphate acetyltransferase (EC 2.3.1.8), encoded by ABA45_RS08055.

Transport, Vacuolar
- H2O [cytosol] → H2O [extracellular space]. H2Ot5, no gene assigned.
- L-Lysine [cytosol] + H+ [extracellular space] ⇌ L-Lysine [extracellular space] + H+ [cytosol]. L-lysine transport out via proton antiport reversible, encoded by ABA45_RS07325 and ABA45_RS12325.

Inositol phosphate metabolism
- H2O + Inositol 1-phosphate → Phosphate + L-Inositol in the cytosol. 1D-myo-Inositol 1-phosphate phosphohydrolase (EC 3.1.3.25), encoded by ABA45_RS16525 and ABA45_RS07985.
- H2O + Inositol 4-phosphate → Phosphate + L-Inositol in the cytosol. 1D-myo-Inositol 4-phosphate phosphohydrolase (EC 3.1.3.25), encoded by ABA45_RS16525 and ABA45_RS07985.

Purine and Pyrimidine Biosynthesis
- S-Dihydroorotate + Menaquinone 8 → Orotate + Menaquinol 8 in the cytosol. dihydroorotic acid (menaquinone-8) (EC 1.3.3.1), encoded by ABA45_RS07245.

Naphthalene degradation
- Succinyl-CoA + Naphthyl-2-methyl-succinic acid ⇌ Succinate + Naphthyl-2-methyl-succinyl-CoA in the cytosol. rxn04713 (EC 2.8.3.-), encoded by ABA45_RS07425.

Cyanoamino acid metabolism
- L-Glutamate + L-3-Cyanoalanine ⇌ H2O + gamma-Glutamyl-beta-cyanoalanine in the cytosol. (5-Glutamyl)-peptide:amino-acid 5-glutamyltransferase (EC 2.3.2.2), encoded by ABA45_RS12110 and ABA45_RS17930 and ABA45_RS07150.

Phosphonate and phosphinate metabolism
- Pyruvate + Ciliatine ⇌ L-Alanine + Phosphonoacetaldehyde in the cytosol. (2-Aminoethyl)phosphonate:pyruvate aminotransferase (EC 2.6.1.37), encoded by ABA45_RS16155.
- H2O + Phosphonoacetaldehyde → Phosphate + H+ + Acetaldehyde in the cytosol. 2-Phosphonoacetaldehyde phosphonohydrolase (EC 3.11.1.1), encoded by ABA45_RS16150.

catechol degradation to beta-ketoadipate
- Muconolactone ⇌ H+ + cis,cis-Muconate in the cytosol. 2,5-Dihydro-5-oxofuran-2-acetate lyase (decyclizing) (EC 5.5.1.1), encoded by ABA45_RS01225 and ABA45_RS14590.
- Muconolactone ⇌ 3-oxoadipate-enol-lactone in the cytosol. 5-oxo-2,5-dihydrofuran-2-acetate delta3-delat2-isomerase (EC 5.3.3.4), encoded by ABA45_RS01230.

Teichoic acid biosynthesis
- Isopentenyldiphosphate + all-trans-Hexaprenyl diphosphate → PPi + H+ + all-trans-Heptaprenyl diphosphate in the cytosol. trans-hexaprenyltranstransferase (EC 2.5.1.-, 2.5.1.30), encoded by ABA45_RS13185.

superpathway of phospholipid biosynthesis I (bacteria)
- Glycerol-3-phosphate + strcoa → CoA + 1-octadecanoyl-sn-glycerol 3-phosphate in the cytosol. acyl-CoA:sn-glycerol-3-phosphate 1-O-acyltransferase (EC 2.3.1.15), encoded by ABA45_RS12445 or (ABA45_RS11590 and ABA45_RS02930).

Peptidoglycan Metabolism
- ATP + NH3 + Undecaprenyl-diphospho-N-acetylmuramoyl-(N-acetylglucosamine)-L-alanyl-D-glutamyl-L-lysyl-D-alanyl-D-alanine → ADP + Phosphate + H+ + Undecaprenyl-diphospho-N-acetylmuramoyl-(N-acetylglucosamine)-L-alanyl-D-glutaminyl-L-lysyl-D-alanyl-D-alanine in the cytosol. Undecaprenyl-diphospho-N-acetylmuramoyl-(N-acetylglucosamine)- (EC 6.3.1.2), encoded by ABA45_RS03375 and ABA45_RS15375.

Aminobenzoate degradation
- H2O + Benzamide → NH3 + Benzoate in the cytosol. Acylamide aminohydrolase (EC 3.5.1.4), encoded by ABA45_RS09545.
- H2O + 4-Nitrophenyl phosphate → Phosphate + PNP in the cytosol. 4-Nitrophenyl phosphate phosphohydrolase (EC 3.1.3.1, 3.1.3.2, 3.1.3.41), encoded by ABA45_RS08305 and ABA45_RS07590.

Pentose and glucuronate interconversions
- UTP + Glucose-1-phosphate ⇌ PPi + UDP-glucose in the cytosol. UTP:alpha-D-glucose-1-phosphate uridylyltransferase (EC 2.7.7.9), encoded by ABA45_RS10520.

Galactose metabolism
- ATP + D-Tagatose 6-phosphate ⇌ ADP + H+ + D-Tagatose 1,6-biphosphate in the cytosol. ATP:D-tagatose-6-phosphate 1-phosphotransferase (EC 2.7.1.11, 2.7.1.144, 2.7.1.56), encoded by ABA45_RS04270.
- UDP-glucose ⇌ UDP-galactose in the cytosol. UDPglucose 4-epimerase (EC 5.1.3.2), encoded by ABA45_RS11725 and ABA45_RS10925.

superoxide radicals degradation
- 2 H+ + 2 O2- → O2 + H2O2 in the cytosol. Superoxide:superoxide oxidoreductase (EC 1.15.1.1), encoded by ABA45_RS04960.

superpathway of chorismate metabolism
- H2O + GTP → Formate + H+ + 7,8-Dihydroneopterin 3'-triphosphate in the cytosol. GTP 7,8-8,9-dihydrolase (EC 3.5.4.16), encoded by ABA45_RS17310.
- 1-4-Dihydroxy-2-naphthoate + Farnesylfarnesylgeraniol → CO2 + PPi + 2-Demethylmenaquinol 8 in the cytosol. 1,4-dihydroxy-2-naphthoate octaprenyltransferase (EC 2.5.1.74), no gene assigned.

TCA cycle VII (acetate-producers)
- L-Malate + Ubiquinone-8 → Oxaloacetate + Ubiquinol-8 in the cytosol. FAD-dependent malate dehydrogenase (EC 1.1.5.4, 1.1.99.16), encoded by ABA45_RS16205 and ABA45_RS09310.

Oxidoreduction of electron transfer metabolites
- NADH [cytosol] + 4.5 H+ [cytosol] + Ubiquinone-8 [cytosol] ⇌ NAD [cytosol] + 3.5 H+ [extracellular space] + Ubiquinol-8 [cytosol]. NADH dehydrogenase (ubiquinone-8 & 3.5 protons) (EC 1.6.5.3), encoded by ABA45_RS09370.

Starch and sucrose metabolism
- beta-D-Glucose 1-phosphate ⇌ beta-D-Glucose 6-phosphate in the cytosol. beta-D-Glucose 1-phosphate 1,6-phosphomutase (EC 5.4.2.6), encoded by ABA45_RS09630.
- Phosphate + Sucrose ⇌ D-Fructose + Glucose-1-phosphate in the cytosol. sucrose:phosphate alpha-D-glucosyltransferase (EC 2.4.1.7), encoded by ABA45_RS17615.

rubber biosynthesis
- Isopentenyldiphosphate + Farnesyldiphosphate → PPi + H+ + trans,trans,cis-Geranylgeranyl diphosphate in the cytosol. Farnesyl diphosphate:Isopentenyl diphosphate farnesyl cistransferase (EC 2.5.1.-), encoded by ABA45_RS06030.

Lipid A-core biosynthesis (E. coli K-12)
- 3 H+ + kdo2-lipid a + ADP-L-glycero-D-manno-heptose → ADP + heptosyl-kdo2-lipidA in the cytosol. heptosyltransferase I (LPS core synthesis) (EC 2.4.-.-), no gene assigned.
- ADP-L-glycero-D-manno-heptose + heptosyl-kdo2-lipidA ⇌ ADP + heptosyl-heptosyl-kdo2-lipidA in the cytosol. heptosyltransferase II (LPS core synthesis) (EC 2.-.-.-), encoded by ABA45_RS03430.

Alanine and Aspartate Metabolism
- H2O + FAD + H+ + D-Alanine ⇌ NH3 + Pyruvate + FADH2 in the cytosol. D-Amino acid dehydrogenase (EC 1.4.99.1), encoded by ABA45_RS13320 and ABA45_RS01735 and ABA45_RS05745 and ABA45_RS17045.

Lipids
- NADH + H+ + (2E)-Hexadecenoyl-CoA → NAD + Palmitoyl-CoA in the cytosol. acyl-CoA dehydrogenase (hexadecanoyl-CoA), encoded by ABA45_RS16900 and ABA45_RS17405 and ABA45_RS12125.

ATP biosynthesis
- ADP [cytosol] + Phosphate [cytosol] + 4 H+ [extracellular space] ⇌ H2O [cytosol] + ATP [cytosol] + 3 H+ [cytosol]. F(1)-ATPase (EC 3.6.3.14, 7.1.2.2), encoded by ABA45_RS18055 and ABA45_RS00950 and ABA45_RS18065 and ABA45_RS00920 and ABA45_RS18060 and ABA45_RS18095 and ABA45_RS18070 and ABA45_RS00955 and ABA45_RS18075 and ABA45_RS00945.

adenosylcobalamin biosynthesis II (aerobic)
- S-Adenosyl-L-methionine + UroporphyrinogenIII ⇌ S-Adenosyl-homocysteine + H+ + Precorrin 1 in the cytosol. S-adenosyl-L-methionine:uroporphyrinogen-III C-methyltransferase (EC 2.1.1.107), encoded by ABA45_RS06860.
- S-Adenosyl-L-methionine + Precorrin 1 ⇌ S-Adenosyl-homocysteine + Precorrin 2 in the cytosol. S-adenosyl-L-methionine:precorrin-1 C-methyltransferase (EC 2.1.1.107), encoded by ABA45_RS06860.

D-Alanine metabolism
- L-Alanine ⇌ D-Alanine in the cytosol. alanine racemase (EC 5.1.1.1), encoded by ABA45_RS04330.
- ATP + 2 D-Alanine → ADP + Phosphate + H+ + Ala-Ala in the cytosol. D-AlanineD-Alanine ligase (ADP-forming) (EC 6.3.2.4), no gene assigned.

aerobic respiration I (cytochrome c)
- NADH + H+ + Ubiquinone-8 → NAD + Ubiquinol-8 in the cytosol. dihydronicotinamide adenine dinucleotide-coenzyme Q reductase (EC 1.6.5.2, 1.6.5.3, 1.6.5.9), encoded by ABA45_RS00545 or ABA45_RS00905.
- Succinate + Ubiquinone-8 ⇌ Fumarate + Ubiquinol-8 in the cytosol. fumarate reductase complex (i.e. FRD, involved in anaerobic respiration, repressed in aerobic respiration) (EC 1.3.5.1, 1.3.99.1), encoded by ABA45_RS08160 or (ABA45_RS08155 and ABA45_RS08150) or (ABA45_RS08160 and ABA45_RS08165).

ophiobolin F biosynthesis
- Isopentenyldiphosphate + Geranylgeranyl diphosphate → PPi + H+ + pendp in the cytosol. geranylgeranyl-diphosphate:isopentenyl-diphosphate transtransferase (EC 2.5.1.81), encoded by ABA45_RS13185.

Quinone Biosynthesis
- Isopentenyldiphosphate + pendp → PPi + H+ + all-trans-Hexaprenyl diphosphate in the cytosol. PPTT (EC 2.5.1.-, 2.5.1.33), encoded by ABA45_RS13185.

Selenocompound metabolism
- H2O + ATP + Selenide ⇌ Phosphate + AMP + 2 H+ + Selenophosphate in the cytosol. ATP:selenide, water phosphotransferase (EC 2.7.9.3), encoded by ABA45_RS09445.

L-methionine salvage from L-homocysteine
- Homocysteine + S-Methyl-L-methionine ⇌ 2 L-Methionine + H+ in the cytosol. S-methylmethionine homocysteine transmethylase (EC 2.1.1.10), encoded by ABA45_RS13615.

pyruvate fermentation to hexanol (engineered)
- NADH + H+ + (2E)-Hexenoyl-CoA → NAD + Hexanoyl-CoA in the cytosol. trans-2-hexenoyl-CoA  reductase (NAD+) (EC 1.3.1.44), encoded by ABA45_RS16900 and ABA45_RS17405 and ABA45_RS12125.

long-chain fatty acid activation
- ATP + CoA + ocdca → PPi + AMP + H+ + strcoa in the cytosol. acyl-coenzyme A ligase (EC 6.2.1.3), encoded by ABA45_RS10205 and ABA45_RS08410 and ABA45_RS12170 and ABA45_RS07785 and ABA45_RS00895 and ABA45_RS15095 and ABA45_RS15130 and ABA45_RS10620.
- ATP + CoA + Myristic acid → PPi + AMP + H+ + Myristoyl-CoA in the cytosol. acyl-coenzyme A ligase (EC 6.2.1.3), encoded by ABA45_RS10205 and ABA45_RS08410 and ABA45_RS12170 and ABA45_RS07785 and ABA45_RS00895 and ABA45_RS15095 and ABA45_RS15130 and ABA45_RS10620.

L-valine degradation I
- FADH2 + Methacrylyl-CoA → FAD + H+ + Isobutyryl-CoA in the cytosol. isobutyryl-CoA dehydrogenase (EC 1.3.8.-), encoded by ABA45_RS12255.

Valine, leucine, and isoleucine metabolism
- NAD + 3-Hydroxyisobutyrate ⇌ NADH + H+ + 3-Oxo-2-methylpropanoate in the cytosol. 3-Hydroxy-2-methylpropanoate:NAD+ oxidoreductase (EC 1.1.1.31), encoded by ABA45_RS12240 or (ABA45_RS08125 and ABA45_RS15035 and ABA45_RS12130).

Carbon fixation pathways in prokaryotes
- Fumarate + FADH2 → FAD + Succinate + H+ in the cytosol. Succinate:(acceptor) oxidoreductase (EC 1.3.99.1), encoded by ABA45_RS08150 or ABA45_RS08155 or (ABA45_RS08160 and ABA45_RS08165).

superpathway of cytosolic glycolysis (plants), pyruvate dehydrogenase and TCA cycle
- NAD + CoA + 2-Oxoglutarate ⇌ NADH + CO2 + Succinyl-CoA in the cytosol. 2-Oxoglutarate dehydrogenase complex (EC 1.2.1.M9, 1.2.4.2, 1.8.1.4), encoded by ABA45_RS08170 or ABA45_RS08180 or ABA45_RS08175.

Channel-type facilitator
- H+ [extracellular space] + K+ [cytosol] ⇌ H+ [cytosol] + K+ [extracellular space]. potassium transport out via proton antiport (EC 2.A.37.-.-), encoded by ABA45_RS09415 or ABA45_RS00180.

Styrene degradation
- H2O + Acrylamide → NH3 + Acrylate in the cytosol. AMID5 (EC 3.5.1.4), encoded by ABA45_RS09545.

Carbohydrates and related molecules
- H+ + Tartrate → CO2 + Glycerate in the cytosol. (R,R)-tartrate carboxy-lyase (D-glycerate-forming) (EC 4.1.1.73), encoded by ABA45_RS12405.

trehalose biosynthesis I
- UDP-glucose + D-glucose-6-phosphate ⇌ UDP + Trehalose 6-phosphate in the cytosol. UDPglucose:D-glucose-6-phosphate 1-alpha-D-glucosyltransferase (EC 2.4.1.15), encoded by ABA45_RS17610.

Nucleotide Metabolism
- AMP + Triphosphate ⇌ ADP + PPi in the cytosol. adenylate kinase (Inorganic triphosphate), encoded by ABA45_RS12460.

superpathway of histidine, purine, and pyrimidine biosynthesis
- S-Dihydroorotate + Ubiquinone-8 → Orotate + Ubiquinol-8 in the cytosol. (S)-dihydroorotate:quinone oxidoreductase (EC 1.3.3.1, 1.3.5.2), encoded by ABA45_RS07245.

Transport, Outer Membrane Porin
- K+ [extracellular space] ⇌ K+ [cytosol]. Potassium uptake (EC 1.A.1.-.-), encoded by ABA45_RS04520 and ABA45_RS16925 and ABA45_RS17505.

Tryptophan metabolism
- H2O + Indole-3-acetamide → NH3 + Indoleacetate in the cytosol. Indole-3-acetamide amidohydrolase (EC 3.5.1.4), encoded by ABA45_RS09545.

Respiration
- NADP + H+ + Reducedferredoxin ⇌ NADPH + Oxidizedferredoxin in the cytosol. Ferredoxin:NADP+ oxidoreductase (EC 1.18.1.2), encoded by ABA45_RS11530.

sedoheptulose bisphosphate bypass
- ATP + Sedoheptulose7-phosphate ⇌ ADP + H+ + Sedoheptulose 1,7-bisphosphate in the cytosol. ATP:Sedoheptulose 7-phosphate 1-phosphotransferase (EC 2.7.1.11), encoded by ABA45_RS04270.

superpathway of purine nucleotides de novo biosynthesis II
- ATP + Formate + GAR → ADP + Phosphate + H+ + N-Formyl-GAR in the cytosol. glycinamide ribonucleotide transformylase (EC 2.1.2.-), encoded by ABA45_RS06545.

pentose phosphate pathway (oxidative branch) I
- NADP + D-glucose-6-phosphate ⇌ NADPH + H+ + 6-phospho-D-glucono-1-5-lactone in the cytosol. D-glucose-6-phosphate:NADP+ 1-oxidoreductase (EC 1.1.1.363, 1.1.1.49), encoded by ABA45_RS11415.

beta-alanine biosynthesis II
- ATP + CoA + Propionate ⇌ PPi + AMP + H+ + Propionyl-CoA in the cytosol. Propanoate:CoA ligase (AMP-forming) (EC 6.2.1.1, 6.2.1.17), encoded by ABA45_RS11005.

Fatty acid activation
- ATP + CoA + octadecenoate → PPi + AMP + Octadecenoyl-CoA in the cytosol. fatty-acid--CoA ligase (octadecenoate), encoded by ABA45_RS10205 and ABA45_RS08410 and ABA45_RS12170 and ABA45_RS07785 and ABA45_RS00895 and ABA45_RS15095 and ABA45_RS15130 and ABA45_RS10620.

L-lysine biosynthesis I
- Pyruvate + L-Aspartate4-semialdehyde → 2 H2O + H+ + Dihydrodipicolinate in the cytosol. L-Aspartate-4-semialdehyde hydro-lyase (adding pyruvate and cyclizing) (EC 4.2.1.52), no gene assigned.

Fatty acid synthesis
- 15 NADPH + Acetyl-CoA + 22 H+ + 8 Malonyl-CoA → 7 H2O + 15 NADP + 9 CoA + 8 CO2 + octadecenoate in the cytosol. b-ketoacyl synthetase (n-C18:1), no gene assigned.